Biosynthesis of various nucleotide sugars in an organism or community that the file does not name
Subsystem of Model Exported from COBRA Toolbox (emilpaulitz/PCM), a genome-scale metabolic model of an organism or community that the file does not name. It holds 7 reactions and 1 gene.

1. UDP-glucose 4,6-hydro-lyase (UDP-4-dehydro-6-deoxy-D-glucose-forming)
   UDP-Glucose + 2 H+, proton => H2O, water + UDP-4-dehydro-6-deoxy-D-glucose  (chloroplast)
   Note: Evidence and GPR from Uniprot or BRENDA

2. UDP-glucose:NAD+ 6-oxidoreductase
   H2O, water + UDP-Glucose + 2 NAD+ => 2 NADH + UDP-glucuronate  (chloroplast)
   Note: Evidence and GPR from Uniprot or BRENDA

3. UTP:N-acetyl-alpha-D-glucosamine-1-phosphate uridylyltransferase
   Uridine triphosphate + H+, proton + N-Acetyl-alpha-D-glucosamine 1-phosphate => Diphosphate, Pyrophosphate + UDP-N-acetyl-alpha-D-glucosamine  (chloroplast)
   Note: Evidence and GPR from Uniprot or BRENDA

4. GDP-alpha-D-mannose 4,6-hydro-lyase (GDP-4-dehydro-alpha-D-rhamnose-forming);
   GDP-mannose => H2O, water + GDP-4-dehydro-6-deoxy-D-mannose  (chloroplast)
   Note: Evidence and GPR from Uniprot or BRENDA

5. GDP-L-fucose:NADP+ 4-oxidoreductase (3,5-epimerizing)
   NADPH + H+, proton + GDP-4-dehydro-6-deoxy-D-mannose => NADP+ + GDP-L-fucose  (chloroplast)
   Genes: ATws_4_1G26660
   Note: Imported from aragem model, gpr from Uniprot

6. dTDP-4-dehydro-6-deoxy-alpha-D-glucose 3,5-epimerase;
   dTDP-4-oxo-6-deoxy-D-glucose => dTDP-4-dehydro-beta-L-rhamnose  (chloroplast)
   Note: Evidence and GPR from Uniprot or BRENDA

7. dTDP-beta-L-rhamnose:NADP+ 4-oxidoreductase;
   NADPH + H+, proton + dTDP-4-dehydro-beta-L-rhamnose => NADP+ + dTDP-L-rhamnose  (chloroplast)
   Note: Evidence and GPR from Uniprot or BRENDA